Path2Models BMID000000140469: Naphthalene degradation
Organism: Synechocystis sp. PCC 6803
2 reactions and 1 gene.
The model assigns no subsystems; reactions are grouped by the KEGG pathway of their KEGG reaction, so a group may be only a fragment of its pathway. Arrows are two-way because the pipeline did not curate directions.

reaction | equation | compartment | EC | gene rule | PMID
MNXR16994_i: 1-hydroxymethylnaphthalene:NAD+ oxidoreductase | H(+) + NADH(2-) + 1-naphthaldehyde <-> (1-naphthyl)methanol + NAD(+) | intracellular | 1.1.1.1 | sll0990 | -
MNXR12173_i: (2-naphthyl)methanol:NAD+ oxidoreductase | H(+) + NADH(2-) + 2-naphthaldehyde <-> (2-naphthyl)methanol + NAD(+) | intracellular | 1.1.1.1, 1.1.1.90 | sll0990 | -